One subsystem of bin_067 (David-Lee86/min-com-choc), a genome-scale metabolic model of an organism or community that the file does not name: 3 reactions and 6 genes.

- ethanol + NAD+ ⇌ acetaldehyde + NADH + H+ in the cytosol. Ethanol:NAD+ oxidoreductase, encoded by (bin_067_contig8_170428_171780_-) or (bin_067_contig8_172184_173116_-) or (bin_067_contig8_171747_172175_-) or (bin_067_contig8_231018_232055_-) or (bin_067_contig4_211355_212281_+).
- acetaldehyde + coenzyme A + NAD+ ⇌ acetyl-CoA + NADH + H+ in the cytosol. acetaldehyde:NAD+ oxidoreductase (CoA-acetylating), encoded by (bin_067_contig8_172184_173116_-) or (bin_067_contig8_171747_172175_-) or (bin_067_contig8_170428_171780_-).
- pyruvate + coenzyme A → formate + acetyl-CoA in the cytosol. Acetyl-CoA:formate C-acetyltransferase, encoded by bin_067_contig4_149097_151355_+.

Genes: bin_067_contig8_170428_171780_-, bin_067_contig8_172184_173116_-, bin_067_contig8_171747_172175_-, bin_067_contig8_231018_232055_-, bin_067_contig4_211355_212281_+, bin_067_contig4_149097_151355_+

Subsystem: pyruvate fermentation to ethanol I